One subsystem of Path2Models BMID000000141125, a genome-scale metabolic model of Haliscomenobacter hydrossis (strain ATCC 27775 / DSM 1100 / LMG 10767 / O): 10 reactions and 9 genes.
The model assigns no subsystems; reactions are grouped by the KEGG pathway of their KEGG reaction, so a group may be only a fragment of its pathway. Arrows are two-way because the pipeline did not curate directions.

reaction | equation | compartment | EC | gene rule | PMID
R07899 | CoA + OPC4-3-ketoacyl-CoA <-> acetyl-CoA(4-) + jasmonoyl-CoA | intracellular | 2.3.1.16 | Halhy_5377 or MetaCyc_GI21_1373_MONOMER or MetaCyc_GI21_5426_MONOMER | -
R07902 | H2O + jasmonoyl-CoA <-> H(+) + CoA + (+)-7-iso-jasmonate | intracellular | 3.1.2.20, 3.2.1.- | MetaCyc_GI21_3780_MONOMER | -
R07895 | CoA + OPC6-3-ketoacyl-CoA <-> acetyl-CoA(4-) + OPC4-CoA | intracellular | 2.3.1.16 | Halhy_5377 or MetaCyc_GI21_1373_MONOMER or MetaCyc_GI21_5426_MONOMER | -
R07891 | CoA + OPC8-3-ketoacyl-CoA <-> acetyl-CoA(4-) + OPC6-CoA | intracellular | 2.3.1.16 | Halhy_5377 or MetaCyc_GI21_1373_MONOMER or MetaCyc_GI21_5426_MONOMER | -
R07893 | H2O + OPC6-trans-2-enoyl-CoA <-> OPC6-3-hydroxyacyl-CoA | intracellular | 4.2.1.17, 4.2.1.74 | MetaCyc_GI21_469_MONOMER or MetaCyc_GI21_2444_MONOMER or MetaCyc_GI21_4161_MONOMER or MetaCyc_GI21_5194_MONOMER | -
R07894 | H(+) + NADH(2-) + OPC6-3-ketoacyl-CoA <-> OPC6-3-hydroxyacyl-CoA + NAD(+) | intracellular | 1.1.1.211, 1.1.1.35 | MetaCyc_GI21_5425_MONOMER | -
R07890 | H(+) + NADH(2-) + OPC8-3-ketoacyl-CoA <-> OPC8-3-hydroxyacyl-CoA + NAD(+) | intracellular | 1.1.1.211, 1.1.1.35 | MetaCyc_GI21_5425_MONOMER | -
R07889 | H2O + OPC8-trans-2-enoyl-CoA <-> OPC8-3-hydroxyacyl-CoA | intracellular | 4.2.1.17, 4.2.1.74 | MetaCyc_GI21_469_MONOMER or MetaCyc_GI21_2444_MONOMER or MetaCyc_GI21_4161_MONOMER or MetaCyc_GI21_5194_MONOMER | -
R07898 | H(+) + NADH(2-) + OPC4-3-ketoacyl-CoA <-> OPC4-3-hydroxyacyl-CoA + NAD(+) | intracellular | 1.1.1.211, 1.1.1.35 | MetaCyc_GI21_5425_MONOMER | -
R07897 | H2O + OPC4-trans-2-enoyl-CoA <-> OPC4-3-hydroxyacyl-CoA | intracellular | 4.2.1.17, 4.2.1.74 | MetaCyc_GI21_469_MONOMER or MetaCyc_GI21_2444_MONOMER or MetaCyc_GI21_4161_MONOMER or MetaCyc_GI21_5194_MONOMER | -

Genes: Halhy_5377, MetaCyc_GI21_1373_MONOMER, MetaCyc_GI21_5426_MONOMER, MetaCyc_GI21_469_MONOMER, MetaCyc_GI21_2444_MONOMER, MetaCyc_GI21_4161_MONOMER, MetaCyc_GI21_5194_MONOMER, MetaCyc_GI21_5425_MONOMER, MetaCyc_GI21_3780_MONOMER

Subsystem: alpha-Linolenic acid metabolism